A KEGG organism pathway
Organism: Candidatus Phaeomarinibacter ectocarpi (Prokaryotes > Bacteria > Alphaproteobacteria > Phaeomarinibacter)
Projected from a reference pathway through KEGG orthologs, so not all of it need apply to this organism.
Only part of this genome's gene assignments is listed here.

[Reaction sequence 1]
(1) UMP <=> UDP. ATP + UMP <=> ADP + UDP (R00158, EC 2.7.4.22). Catalysed by uridylate kinase: BN1012_Phect2784.
(2) UDP <=> UTP. ATP + UDP <=> ADP + UTP (R00156, EC 2.7.4.6). Catalysed by nucleoside-diphosphate kinase: BN1012_Phect2678.
(3) UTP => CTP. ATP + UTP + Ammonia <=> ADP + Orthophosphate + CTP (R00571, EC 6.3.4.2). Catalysed by CTP synthase: BN1012_Phect2813. Alternatively: ATP + UTP + L-Glutamine + H2O <=> ADP + Orthophosphate + CTP + L-Glutamate (R00573, EC 6.3.4.2). Catalysed by CTP synthase: BN1012_Phect2813.
(4) CTP <=> CDP. ATP + CDP <=> ADP + CTP (R00570, EC 2.7.4.6). Catalysed by nucleoside-diphosphate kinase: BN1012_Phect2678.

[Reaction sequence 2]
(1) L-Aspartate => Iminoaspartate. L-Aspartate + Oxygen <=> Iminoaspartate + Hydrogen peroxide (R00481, EC 1.4.3.16). Catalysed by L-aspartate oxidase: BN1012_Phect2275.
(2) Iminoaspartate => Quinolinate. Quinolinate + 2 H2O + Orthophosphate <=> Iminoaspartate + Glycerone phosphate (R04292, EC 2.5.1.72). Catalysed by quinolinate synthase: BN1012_Phect2276.
(3) Quinolinate => Nicotinate D-ribonucleotide. Nicotinate D-ribonucleotide + Diphosphate + CO2 <=> Quinolinate + 5-Phospho-alpha-D-ribose 1-diphosphate (R03348, EC 2.4.2.19). Catalysed by nicotinate-nucleotide pyrophosphorylase (carboxylating): BN1012_Phect2274.
(4) Nicotinate D-ribonucleotide => Deamino-NAD+. ATP + Nicotinate D-ribonucleotide <=> Diphosphate + Deamino-NAD+ (R03005, EC 2.7.7.18). Catalysed by nicotinate-nucleotide adenylyltransferase: BN1012_Phect1232.
(5) Deamino-NAD+ => NAD+. ATP + Deamino-NAD+ + Ammonia <=> AMP + Diphosphate + NAD+ (R00189, EC 6.3.1.5). Catalysed by NAD+ synthase: BN1012_Phect2550.

[Reaction sequence 3]
(1) Pimeloyl-[acyl-carrier protein] => 8-Amino-7-oxononanoate. Pimeloyl-[acyl-carrier protein] + L-Alanine <=> 8-Amino-7-oxononanoate + Acyl-carrier protein + CO2 (R10124, EC 2.3.1.47). Catalysed by 8-amino-7-oxononanoate synthase: BN1012_Phect30.
(2) New starting compound: Pimeloyl-CoA => 8-Amino-7-oxononanoate. Pimeloyl-CoA + L-Alanine <=> 8-Amino-7-oxononanoate + CoA + CO2 (R03210, EC 2.3.1.47). Catalysed by 8-amino-7-oxononanoate synthase: BN1012_Phect30.
(3) 8-Amino-7-oxononanoate => 7,8-Diaminononanoate. S-Adenosyl-L-methionine + 8-Amino-7-oxononanoate <=> S-Adenosyl-4-methylthio-2-oxobutanoate + 7,8-Diaminononanoate (R03231, EC 2.6.1.62). Catalysed by adenosylmethionine---8-amino-7-oxononanoate aminotransferase: BN1012_Phect29.
(4) 7,8-Diaminononanoate => Dethiobiotin. ATP + 7,8-Diaminononanoate + CO2 <=> ADP + Orthophosphate + Dethiobiotin (R03182, EC 6.3.3.3). Catalysed by dethiobiotin synthetase: BN1012_Phect31.
(5) Dethiobiotin => Biotin. Dethiobiotin + Sulfur donor + 2 S-Adenosyl-L-methionine + 2 e- + 2 H+ <=> Biotin + 2 L-Methionine + 2 5'-Deoxyadenosine (R01078, EC 2.8.1.6). Catalysed by biotin synthase: BN1012_Phect1457.

[Reaction sequence 4]
(1) IMP => N6-(1,2-Dicarboxyethyl)-AMP. GTP + IMP + L-Aspartate <=> GDP + Orthophosphate + N6-(1,2-Dicarboxyethyl)-AMP (R01135, EC 6.3.4.4). Catalysed by adenylosuccinate synthase: BN1012_Phect674.
(2) N6-(1,2-Dicarboxyethyl)-AMP => AMP. N6-(1,2-Dicarboxyethyl)-AMP <=> Fumarate + AMP (R01083, EC 4.3.2.2). Catalysed by adenylosuccinate lyase: BN1012_Phect251.
(3) AMP => ADP. ATP + AMP <=> 2 ADP (R00127, EC 2.7.4.3). Catalysed by adenylate kinase: BN1012_Phect3274.
(4) ADP => ATP. ATP + NDP <=> ADP + Nucleoside triphosphate (R00331, EC 2.7.4.6). Catalysed by nucleoside-diphosphate kinase: BN1012_Phect2678.

[Reaction sequence 5]
(1) Octanoyl-[acp] => [Lipoyl-carrier protein E2]-N6-octanoyl-L-lysine. Octanoyl-[acp] + Lipoyl-carrier protein E2 <=> [Lipoyl-carrier protein E2]-N6-octanoyl-L-lysine + Acyl-carrier protein (R12427, EC 2.3.1.181). Catalysed by lipoyl(octanoyl) transferase: BN1012_Phect3264.
(2) [Lipoyl-carrier protein E2]-N6-octanoyl-L-lysine => Enzyme N6-(dihydrolipoyl)lysine. [Lipoyl-carrier protein E2]-N6-octanoyl-L-lysine + [Fe-S] cluster scaffold protein carrying a [4Fe-4S]2+ cluster + 2 S-Adenosyl-L-methionine + 2 Reduced [2Fe-2S] ferredoxin + 8 H+ <=> Enzyme N6-(dihydrolipoyl)lysine + [Fe-S] cluster scaffold protein + 2 Hydrogen sulfide + 4 Fe2+ + 2 L-Methionine + 2 5'-Deoxyadenosine + 2 Oxidized [2Fe-2S] ferredoxin (R12423, EC 2.8.1.8). Catalysed by lipoyl synthase: BN1012_Phect2850.
(3) From the substrate of step 1: Octanoyl-[acp] => [Glycine cleavage system H]-N6-octanoyl-L-lysine. Octanoyl-[acp] + Glycine cleavage system H <=> [Glycine cleavage system H]-N6-octanoyl-L-lysine + Acyl-carrier protein (R12428, EC 2.3.1.181). Catalysed by lipoyl(octanoyl) transferase: BN1012_Phect3264.
(4) [Glycine cleavage system H]-N6-octanoyl-L-lysine => Dihydrolipoylprotein. [Glycine cleavage system H]-N6-octanoyl-L-lysine + [Fe-S] cluster scaffold protein carrying a [4Fe-4S]2+ cluster + 2 S-Adenosyl-L-methionine + 2 Reduced [2Fe-2S] ferredoxin + 8 H+ <=> Dihydrolipoylprotein + [Fe-S] cluster scaffold protein + 2 Hydrogen sulfide + 4 Fe2+ + 2 L-Methionine + 2 5'-Deoxyadenosine + 2 Oxidized [2Fe-2S] ferredoxin (R12424, EC 2.8.1.8). Catalysed by lipoyl synthase: BN1012_Phect2850.

[Reaction sequence 6]
(1) L-Glutamate => gamma-L-Glutamyl-L-cysteine. ATP + L-Glutamate + L-Cysteine <=> ADP + Orthophosphate + gamma-L-Glutamyl-L-cysteine (R00894, EC 6.3.2.2). Catalysed by glutamate---cysteine ligase: BN1012_Phect2206.
(2) gamma-L-Glutamyl-L-cysteine => Glutathione. ATP + gamma-L-Glutamyl-L-cysteine + Glycine <=> ADP + Orthophosphate + Glutathione (R00497, EC 6.3.2.3). Catalysed by glutathione synthase: BN1012_Phect1609.

[Reaction sequence 7 (genes listed for only part of it)]
(1) GTP => 2,5-Diamino-6-(5-phospho-D-ribosylamino)pyrimidin-4(3H)-one. GTP + 4 H2O <=> Formate + 2,5-Diamino-6-(5-phospho-D-ribosylamino)pyrimidin-4(3H)-one + 2 Orthophosphate (R00425, EC 3.5.4.25). Catalysed by 3,4-dihydroxy 2-butanone 4-phosphate synthase / GTP cyclohydrolase II: BN1012_Phect3134.
(2) 2,5-Diamino-6-(5-phospho-D-ribosylamino)pyrimidin-4(3H)-one => 5-Amino-6-(5'-phosphoribosylamino)uracil. 2,5-Diamino-6-(5-phospho-D-ribosylamino)pyrimidin-4(3H)-one + H2O <=> 5-Amino-6-(5'-phosphoribosylamino)uracil + Ammonia (R03459, EC 3.5.4.26). Catalysed by diaminohydroxyphosphoribosylaminopyrimidine deaminase / 5-amino-6-(5-phosphoribosylamino)uracil reductase: BN1012_Phect3136.
(3) 5-Amino-6-(5'-phosphoribosylamino)uracil => 5-Amino-6-(5'-phospho-D-ribitylamino)uracil. 5-Amino-6-(5'-phospho-D-ribitylamino)uracil + NADP+ <=> 5-Amino-6-(5'-phosphoribosylamino)uracil + NADPH + H+ (R03458, EC 1.1.1.193). Catalysed by diaminohydroxyphosphoribosylaminopyrimidine deaminase / 5-amino-6-(5-phosphoribosylamino)uracil reductase: BN1012_Phect3136.
(4) 5-Amino-6-(5'-phospho-D-ribitylamino)uracil => 5-Amino-6-(1-D-ribitylamino)uracil. Reaction R07280.
(5) New starting compound: D-Ribulose 5-phosphate => L-3,4-Dihydroxybutan-2-one 4-phosphate. D-Ribulose 5-phosphate <=> L-3,4-Dihydroxybutan-2-one 4-phosphate + Formate (R07281, EC 4.1.99.12). Catalysed by 3,4-dihydroxy 2-butanone 4-phosphate synthase / GTP cyclohydrolase II: BN1012_Phect3134.
(6) 5-Amino-6-(1-D-ribitylamino)uracil + L-3,4-Dihydroxybutan-2-one 4-phosphate => 6,7-Dimethyl-8-(D-ribityl)lumazine. 5-Amino-6-(1-D-ribitylamino)uracil + L-3,4-Dihydroxybutan-2-one 4-phosphate <=> 6,7-Dimethyl-8-(D-ribityl)lumazine + 2 H2O + Orthophosphate (R04457, EC 2.5.1.78). Catalysed by 6,7-dimethyl-8-ribityllumazine synthase: BN1012_Phect3133.
(7) 6,7-Dimethyl-8-(D-ribityl)lumazine => Riboflavin. 2 6,7-Dimethyl-8-(D-ribityl)lumazine <=> Riboflavin + 5-Amino-6-(1-D-ribitylamino)uracil (R00066, EC 2.5.1.9). Catalysed by riboflavin synthase: BN1012_Phect3135.
(8) Riboflavin => FMN. ATP + Riboflavin <=> ADP + FMN (R00549, EC 2.7.1.26). Catalysed by riboflavin kinase / FMN adenylyltransferase: BN1012_Phect2164.
(9) FMN => FAD. ATP + FMN <=> Diphosphate + FAD (R00161, EC 2.7.7.2). Catalysed by riboflavin kinase / FMN adenylyltransferase: BN1012_Phect2164.

[Reaction sequence 8 (genes listed for only part of it)]
(1) Malonyl-[acyl-carrier protein] => Malonyl-[acp] methyl ester. Reaction R09543.
(2) Malonyl-[acp] methyl ester => 3-Ketoglutaryl-[acp] methyl ester. Malonyl-[acp] methyl ester + Malonyl-[acyl-carrier protein] <=> 3-Ketoglutaryl-[acp] methyl ester + CO2 + Acyl-carrier protein (R10115, EC 2.3.1.179, 2.3.1.41). Catalysed by 3-oxoacyl-[acyl-carrier-protein] synthase I: BN1012_Phect1658; 3-oxoacyl-[acyl-carrier-protein] synthase II: BN1012_Phect2661.
(3) 3-Ketoglutaryl-[acp] methyl ester => 3-Hydroxyglutaryl-[acp] methyl ester. 3-Ketoglutaryl-[acp] methyl ester + NADPH + H+ <=> 3-Hydroxyglutaryl-[acp] methyl ester + NADP+ (R10116, EC 1.1.1.100). Catalysed by 3-oxoacyl-[acyl-carrier protein] reductase: BN1012_Phect1747, BN1012_Phect2071, BN1012_Phect2467, BN1012_Phect2659, BN1012_Phect3080.
(4) 3-Hydroxyglutaryl-[acp] methyl ester => Enoylglutaryl-[acp] methyl ester. 3-Hydroxyglutaryl-[acp] methyl ester <=> Enoylglutaryl-[acp] methyl ester + H2O (R10117, EC 4.2.1.59). Catalysed by 3-hydroxyacyl-[acyl-carrier-protein] dehydratase: BN1012_Phect2793.
(5) Enoylglutaryl-[acp] methyl ester => Glutaryl-[acp] methyl ester. Enoylglutaryl-[acp] methyl ester + NADPH + H+ <=> Glutaryl-[acp] methyl ester + NADP+ (R10118, EC 1.3.1.10). Catalysed by enoyl-[acyl-carrier protein] reductase I: BN1012_Phect1657, BN1012_Phect2323.
(6) Glutaryl-[acp] methyl ester => 3-Ketopimeloyl-[acp] methyl ester. Glutaryl-[acp] methyl ester + Malonyl-[acyl-carrier protein] <=> 3-Ketopimeloyl-[acp] methyl ester + CO2 + Acyl-carrier protein (R10119, EC 2.3.1.179, 2.3.1.41). Catalysed by 3-oxoacyl-[acyl-carrier-protein] synthase I: BN1012_Phect1658; 3-oxoacyl-[acyl-carrier-protein] synthase II: BN1012_Phect2661.
(7) 3-Ketopimeloyl-[acp] methyl ester => 3-Hydroxypimeloyl-[acp] methyl ester. 3-Ketopimeloyl-[acp] methyl ester + NADPH + H+ <=> 3-Hydroxypimeloyl-[acp] methyl ester + NADP+ (R10120, EC 1.1.1.100). Catalysed by 3-oxoacyl-[acyl-carrier protein] reductase: BN1012_Phect1747, BN1012_Phect2071, BN1012_Phect2467, BN1012_Phect2659, BN1012_Phect3080.
(8) 3-Hydroxypimeloyl-[acp] methyl ester => Enoylpimeloyl-[acp] methyl ester. 3-Hydroxypimeloyl-[acp] methyl ester <=> Enoylpimeloyl-[acp] methyl ester + H2O (R10121, EC 4.2.1.59). Catalysed by 3-hydroxyacyl-[acyl-carrier-protein] dehydratase: BN1012_Phect2793.
(9) Enoylpimeloyl-[acp] methyl ester => Pimeloyl-[acyl-carrier protein] methyl ester. Enoylpimeloyl-[acp] methyl ester + NADPH + H+ <=> Pimeloyl-[acyl-carrier protein] methyl ester + NADP+ (R10122, EC 1.3.1.10). Catalysed by enoyl-[acyl-carrier protein] reductase I: BN1012_Phect1657, BN1012_Phect2323.
(10) Pimeloyl-[acyl-carrier protein] methyl ester => Pimeloyl-[acyl-carrier protein]. Reaction R09725.

[Reaction sequence 9 (genes listed for only part of it)]
(1) L-Glutamate => L-Glutamyl-tRNA(Glu). tRNA(Glu) + L-Glutamate + ATP <=> L-Glutamyl-tRNA(Glu) + Diphosphate + AMP (R05578, EC 6.1.1.17). Catalysed by glutamyl-tRNA synthetase: BN1012_Phect2551, BN1012_Phect2798.
(2) L-Glutamyl-tRNA(Glu) => (S)-4-Amino-5-oxopentanoate. Reaction R04109.
(3) (S)-4-Amino-5-oxopentanoate => 5-Aminolevulinate. Reaction R02272.
(4) 5-Aminolevulinate => Porphobilinogen. 2 5-Aminolevulinate <=> Porphobilinogen + 2 H2O (R00036, EC 4.2.1.24). Catalysed by porphobilinogen synthase: BN1012_Phect3154.
(5) Porphobilinogen => Hydroxymethylbilane. 4 Porphobilinogen + H2O <=> Hydroxymethylbilane + 4 Ammonia (R00084, EC 2.5.1.61). Catalysed by hydroxymethylbilane synthase: BN1012_Phect1421.
(6) Hydroxymethylbilane => Uroporphyrinogen III. Hydroxymethylbilane <=> Uroporphyrinogen III + H2O (R03165, EC 4.2.1.75). Catalysed by uroporphyrinogen-III synthase: BN1012_Phect1420.
(7) Uroporphyrinogen III => Coproporphyrinogen III. Uroporphyrinogen III <=> Coproporphyrinogen III + 4 CO2 (R03197, EC 4.1.1.37). Catalysed by uroporphyrinogen decarboxylase: BN1012_Phect1562.
(8) Coproporphyrinogen III => Protoporphyrinogen IX. Coproporphyrinogen III + Oxygen <=> Protoporphyrinogen IX + 2 CO2 + 2 H2O (R03220, EC 1.3.3.3). Catalysed by coproporphyrinogen III oxidase: BN1012_Phect548.
(9) Protoporphyrinogen IX => Protoporphyrin. Reaction R03222 or R09489 or R12605.
(10) Protoporphyrin => Heme. Protoporphyrin + Fe2+ <=> Heme + 2 H+ (R00310, EC 4.98.1.1). Catalysed by protoporphyrin/coproporphyrin ferrochelatase: BN1012_Phect1561.

[Reaction sequence 10]
(1) L-Glutamine => Carbamoyl phosphate. 2 ATP + L-Glutamine + HCO3- + H2O <=> 2 ADP + Orthophosphate + L-Glutamate + Carbamoyl phosphate (R00575, EC 6.3.5.5). Catalysed by carbamoyl-phosphate synthase large subunit: BN1012_Phect514; carbamoyl-phosphate synthase small subunit: BN1012_Phect512.
(2) Carbamoyl phosphate => N-Carbamoyl-L-aspartate. Carbamoyl phosphate + L-Aspartate <=> Orthophosphate + N-Carbamoyl-L-aspartate (R01397, EC 2.1.3.2). Catalysed by aspartate carbamoyltransferase catalytic subunit: BN1012_Phect3212.
(3) N-Carbamoyl-L-aspartate => (S)-Dihydroorotate. (S)-Dihydroorotate + H2O <=> N-Carbamoyl-L-aspartate (R01993, EC 3.5.2.3). Catalysed by dihydroorotase: BN1012_Phect2089, BN1012_Phect3213.
(4) (S)-Dihydroorotate => Orotate. (S)-Dihydroorotate + Quinone <=> Orotate + Hydroquinone (R01868, EC 1.3.5.2). Catalysed by dihydroorotate dehydrogenase: BN1012_Phect1934.
(5) Orotate + 5-Phospho-alpha-D-ribose 1-diphosphate => Orotidine 5'-phosphate. Orotidine 5'-phosphate + Diphosphate <=> Orotate + 5-Phospho-alpha-D-ribose 1-diphosphate (R01870, EC 2.4.2.10). Catalysed by orotate phosphoribosyltransferase: BN1012_Phect3180.
(6) Orotidine 5'-phosphate => UMP. Orotidine 5'-phosphate <=> UMP + CO2 (R00965, EC 4.1.1.23). Catalysed by orotidine-5'-phosphate decarboxylase: BN1012_Phect1837.

[Reaction sequence 11 (genes listed for only part of it)]
(1) Sulfur-carrier protein => Adenylyl-[sulfur-carrier protein]. Reaction R07459.
(2) Adenylyl-[sulfur-carrier protein] => Thiocarboxy-[sulfur-carrier protein]. Reaction R07461.
(3) New starting compound: L-Tyrosine => Iminoglycine. Reaction R10246.
(4) 1-Deoxy-D-xylulose 5-phosphate + Iminoglycine + Thiocarboxy-[sulfur-carrier protein] => 2-[(2R,5Z)-2-Carboxy-4-methylthiazol-5(2H)-ylidene]ethyl phosphate. 1-Deoxy-D-xylulose 5-phosphate + Iminoglycine + Thiocarboxy-[sulfur-carrier protein] <=> 2-[(2R,5Z)-2-Carboxy-4-methylthiazol-5(2H)-ylidene]ethyl phosphate + Sulfur-carrier protein + 2 H2O (R10247, EC 2.8.1.10). Catalysed by thiazole synthase: BN1012_Phect2697.
(5) 2-[(2R,5Z)-2-Carboxy-4-methylthiazol-5(2H)-ylidene]ethyl phosphate => 2-(2-Carboxy-4-methylthiazol-5-yl)ethyl phosphate. Reaction R09977.
(6) New starting compound: Aminoimidazole ribotide => 4-Amino-2-methyl-5-(phosphooxymethyl)pyrimidine. Aminoimidazole ribotide + S-Adenosyl-L-methionine <=> 4-Amino-2-methyl-5-(phosphooxymethyl)pyrimidine + 5'-Deoxyadenosine + L-Methionine + Formate + CO (R03472, EC 4.1.99.17). Catalysed by phosphomethylpyrimidine synthase: BN1012_Phect671.
(7) 4-Amino-2-methyl-5-(phosphooxymethyl)pyrimidine => 4-Amino-5-hydroxymethyl-2-methylpyrimidine diphosphate. ATP + 4-Amino-2-methyl-5-(phosphooxymethyl)pyrimidine <=> ADP + 4-Amino-5-hydroxymethyl-2-methylpyrimidine diphosphate (R04509, EC 2.7.4.7). Catalysed by hydroxymethylpyrimidine/phosphomethylpyrimidine kinase: BN1012_Phect683.
(8) 4-Amino-5-hydroxymethyl-2-methylpyrimidine diphosphate + 2-(2-Carboxy-4-methylthiazol-5-yl)ethyl phosphate => Thiamin monophosphate. 4-Amino-5-hydroxymethyl-2-methylpyrimidine diphosphate + 2-(2-Carboxy-4-methylthiazol-5-yl)ethyl phosphate <=> Thiamin monophosphate + Diphosphate + CO2 (R10712, EC 2.5.1.3). Catalysed by thiamine-phosphate pyrophosphorylase: BN1012_Phect1541, BN1012_Phect706.
(9) Thiamin monophosphate => Thiamin diphosphate. ATP + Thiamin monophosphate <=> ADP + Thiamin diphosphate (R00617, EC 2.7.4.16). Catalysed by thiamine-monophosphate kinase: BN1012_Phect3131.

[Reaction sequence 12 (genes listed for only part of it)]
(1) Chorismate <=> 4-Hydroxybenzoate. Reaction R01302.
(2) 4-Hydroxybenzoate + all-trans-Polyprenyl diphosphate => 4-Hydroxy-3-polyprenylbenzoate. all-trans-Polyprenyl diphosphate + 4-Hydroxybenzoate <=> 4-Hydroxy-3-polyprenylbenzoate + Diphosphate (R05000, EC 2.5.1.39). Catalysed by 4-hydroxybenzoate polyprenyltransferase: BN1012_Phect2203.
(3) 4-Hydroxy-3-polyprenylbenzoate => 2-Polyprenylphenol. Reaction R04985.
(4) 2-Polyprenylphenol => 2-Polyprenyl-6-hydroxyphenol. Reaction R08768.
(5) 2-Polyprenyl-6-hydroxyphenol => 2-Polyprenyl-6-methoxyphenol. 2-Polyprenyl-6-hydroxyphenol + S-Adenosyl-L-methionine <=> 2-Polyprenyl-6-methoxyphenol + S-Adenosyl-L-homocysteine (R08769, EC 2.1.1.222). Catalysed by 2-polyprenyl-6-hydroxyphenyl methylase / 3-demethylubiquinone-9 3-methyltransferase: BN1012_Phect918.
(6) 2-Polyprenyl-6-methoxyphenol => 2-Methoxy-6-all-trans-polyprenyl-1,4-benzoquinol. Reaction R12658.
(7) 2-Methoxy-6-all-trans-polyprenyl-1,4-benzoquinol => 5-Methoxy-2-methyl-3-(all-trans-polyprenyl)benzene-1,4-diol. S-Adenosyl-L-methionine + 2-Methoxy-6-all-trans-polyprenyl-1,4-benzoquinol <=> S-Adenosyl-L-homocysteine + 5-Methoxy-2-methyl-3-(all-trans-polyprenyl)benzene-1,4-diol (R09737, EC 2.1.1.201). Catalysed by demethylmenaquinone methyltransferase / 2-methoxy-6-polyprenyl-1,4-benzoquinol methylase: BN1012_Phect1677.
(8) 5-Methoxy-2-methyl-3-(all-trans-polyprenyl)benzene-1,4-diol => 3-Demethylubiquinol. 5-Methoxy-2-methyl-3-(all-trans-polyprenyl)benzene-1,4-diol + Reduced acceptor + Oxygen <=> 3-Demethylubiquinol + Acceptor + H2O (R12067, EC 1.14.99.60). Catalysed by 3-demethoxyubiquinol 3-hydroxylase: BN1012_Phect1016.
(9) 3-Demethylubiquinol => Ubiquinol. S-Adenosyl-L-methionine + 3-Demethylubiquinol <=> S-Adenosyl-L-homocysteine + Ubiquinol (R12657, EC 2.1.1.64). Catalysed by 2-polyprenyl-6-hydroxyphenyl methylase / 3-demethylubiquinone-9 3-methyltransferase: BN1012_Phect918.

[Reaction sequence 13 (genes listed for only part of it)]
(1) D-Erythrose 4-phosphate <=> 4-Phospho-D-erythronate. Reaction R01825.
(2) 4-Phospho-D-erythronate <=> 2-Oxo-3-hydroxy-4-phosphobutanoate. Reaction R04210.
(3) 2-Oxo-3-hydroxy-4-phosphobutanoate <=> O-Phospho-4-hydroxy-L-threonine. O-Phospho-4-hydroxy-L-threonine + 2-Oxoglutarate <=> 2-Oxo-3-hydroxy-4-phosphobutanoate + L-Glutamate (R05085, EC 2.6.1.52). Catalysed by phosphoserine aminotransferase: BN1012_Phect676.
(4) O-Phospho-4-hydroxy-L-threonine => 2-Amino-3-oxo-4-phosphonooxybutyrate. O-Phospho-4-hydroxy-L-threonine + NAD+ <=> 2-Amino-3-oxo-4-phosphonooxybutyrate + NADH + H+ (R05681, EC 1.1.1.262). Catalysed by 4-hydroxythreonine-4-phosphate dehydrogenase: BN1012_Phect2668.
(5) 2-Amino-3-oxo-4-phosphonooxybutyrate => 3-Amino-2-oxopropyl phosphate. 2-Amino-3-oxo-4-phosphonooxybutyrate <=> 3-Amino-2-oxopropyl phosphate + CO2 (R07406, EC 1.1.1.262). Catalysed by 4-hydroxythreonine-4-phosphate dehydrogenase: BN1012_Phect2668.
(6) 3-Amino-2-oxopropyl phosphate => Pyridoxine phosphate. 3-Amino-2-oxopropyl phosphate + 1-Deoxy-D-xylulose 5-phosphate <=> Pyridoxine phosphate + Orthophosphate + 2 H2O (R05838, EC 2.6.99.2). Catalysed by pyridoxine 5-phosphate synthase: BN1012_Phect3179.
(7) Pyridoxine phosphate => Pyridoxal phosphate. Pyridoxine phosphate + Oxygen <=> Hydrogen peroxide + Pyridoxal phosphate (R00278, EC 1.4.3.5). Catalysed by pyridoxamine 5'-phosphate oxidase: BN1012_Phect2286, BN1012_Phect2326.

[Reaction sequence 14 (genes listed for only part of it)]
(1) L-Glutamyl-tRNA(Glu) => (S)-4-Amino-5-oxopentanoate. Reaction R04109.
(2) (S)-4-Amino-5-oxopentanoate => 5-Aminolevulinate. Reaction R02272.
(3) 5-Aminolevulinate => Porphobilinogen. Reaction R00036 (BN1012_Phect3154), as in step 4 of reaction sequence 9.
(4) Porphobilinogen => Hydroxymethylbilane. Reaction R00084 (BN1012_Phect1421), as in step 5 of reaction sequence 9.
(5) Hydroxymethylbilane => Uroporphyrinogen III. Reaction R03165 (BN1012_Phect1420), as in step 6 of reaction sequence 9.
(6) Uroporphyrinogen III => Precorrin 2. 2 S-Adenosyl-L-methionine + Uroporphyrinogen III <=> 2 S-Adenosyl-L-homocysteine + Precorrin 2 (R03194, EC 2.1.1.107). Catalysed by uroporphyrin-III C-methyltransferase: BN1012_Phect2519.
(7) Precorrin 2 => Sirohydrochlorin. Precorrin 2 + NAD+ <=> Sirohydrochlorin + NADH + H+ (R03947, EC 1.3.1.76). Catalysed by precorrin-2 dehydrogenase: BN1012_Phect3262.
(8) Sirohydrochlorin => Siroheme. Reaction R02864.

[Reaction sequence 15 (genes listed for only part of it)]
(1) L-Valine <=> 3-Methyl-2-oxobutanoic acid. L-Valine + 2-Oxoglutarate <=> 3-Methyl-2-oxobutanoic acid + L-Glutamate (R01214, EC 2.6.1.42). Catalysed by branched-chain amino acid aminotransferase: BN1012_Phect1077.
(2) 3-Methyl-2-oxobutanoic acid => 2-Dehydropantoate. 5,10-Methylenetetrahydrofolate + 3-Methyl-2-oxobutanoic acid + H2O <=> Tetrahydrofolate + 2-Dehydropantoate (R01226, EC 2.1.2.11). Catalysed by 3-methyl-2-oxobutanoate hydroxymethyltransferase: BN1012_Phect2640.
(3) 2-Dehydropantoate => (R)-Pantoate. Reaction R02472.
(4) New starting compound: L-Aspartate => beta-Alanine. L-Aspartate <=> beta-Alanine + CO2 (R00489, EC 4.1.1.11). Catalysed by aspartate 1-decarboxylase: BN1012_Phect502.
(5) (R)-Pantoate + beta-Alanine => Pantothenate. ATP + (R)-Pantoate + beta-Alanine <=> AMP + Diphosphate + Pantothenate (R02473, EC 6.3.2.1). Catalysed by pantoate--beta-alanine ligase: BN1012_Phect3248.

[Reaction sequence 16 (genes listed for only part of it)]
(1) GTP => (8S)-3',8-Cyclo-7,8-dihydroguanosine 5'-triphosphate. GTP + S-Adenosyl-L-methionine + Reduced acceptor <=> (8S)-3',8-Cyclo-7,8-dihydroguanosine 5'-triphosphate + 5'-Deoxyadenosine + L-Methionine + Acceptor (R09394, EC 4.1.99.22). Catalysed by GTP 3',8-cyclase: BN1012_Phect2387.
(2) (8S)-3',8-Cyclo-7,8-dihydroguanosine 5'-triphosphate => Precursor Z. (8S)-3',8-Cyclo-7,8-dihydroguanosine 5'-triphosphate + H2O <=> Precursor Z + Diphosphate (R11372, EC 4.6.1.17). Catalysed by cyclic pyranopterin monophosphate synthase: BN1012_Phect2802.
(3) Precursor Z => Molybdopterin. Reaction R09395.
(4) Molybdopterin => Adenylated molybdopterin. ATP + Molybdopterin <=> Diphosphate + Adenylated molybdopterin (R09726, EC 2.7.7.75). Catalysed by molybdopterin adenylyltransferase: BN1012_Phect2511.
(5) Adenylated molybdopterin => Molybdoenzyme molybdenum cofactor. Adenylated molybdopterin + Molybdate <=> Molybdoenzyme molybdenum cofactor + AMP + H2O (R09735, EC 2.10.1.1). Catalysed by molybdopterin molybdotransferase: BN1012_Phect2510.

[Reaction sequence 17 (genes listed for only part of it)]
(1) Tetrahydrofolate => 5,10-Methylenetetrahydrofolate. 5,10-Methylenetetrahydrofolate + Glycine + H2O <=> Tetrahydrofolate + L-Serine (R00945, EC 2.1.2.1). Catalysed by glycine hydroxymethyltransferase: BN1012_Phect3138.
(2) 5,10-Methylenetetrahydrofolate <=> 5,10-Methenyltetrahydrofolate. 5,10-Methylenetetrahydrofolate + NADP+ <=> 5,10-Methenyltetrahydrofolate + NADPH (R01220, EC 1.5.1.5). Catalysed by methylenetetrahydrofolate dehydrogenase (NADP+) / methenyltetrahydrofolate cyclohydrolase: BN1012_Phect1376.
(3) 5,10-Methenyltetrahydrofolate <=> 10-Formyltetrahydrofolate. 5,10-Methenyltetrahydrofolate + H2O <=> 10-Formyltetrahydrofolate + H+ (R01655, EC 3.5.4.9). Catalysed by methylenetetrahydrofolate dehydrogenase (NADP+) / methenyltetrahydrofolate cyclohydrolase: BN1012_Phect1376.
(4) 10-Formyltetrahydrofolate => Tetrahydrofolate. Reaction R00943.

[Reaction sequence 18 (genes listed for only part of it)]
(1) Pantothenate => D-4'-Phosphopantothenate. ATP + Pantothenate <=> ADP + D-4'-Phosphopantothenate (R03018, EC 2.7.1.33). Catalysed by type III pantothenate kinase: BN1012_Phect2770.
(2) D-4'-Phosphopantothenate => (R)-4'-Phosphopantothenoyl-L-cysteine. Reaction R04230 or R04231.
(3) (R)-4'-Phosphopantothenoyl-L-cysteine => Pantetheine 4'-phosphate. Reaction R03269.
(4) Pantetheine 4'-phosphate => Dephospho-CoA. ATP + Pantetheine 4'-phosphate <=> Diphosphate + Dephospho-CoA (R03035, EC 2.7.7.3). Catalysed by pantetheine-phosphate adenylyltransferase: BN1012_Phect2977.
(5) Dephospho-CoA => CoA. ATP + Dephospho-CoA <=> ADP + CoA (R00130, EC 2.7.1.24). Catalysed by dephospho-CoA kinase: BN1012_Phect1566.

[Further reactions]
  Hydrogenobyrinate a,c diamide => Cob(II)yrinate a,c diamide. Hydrogenobyrinate a,c diamide + Cobalt ion + ATP + H2O <=> Cob(II)yrinate a,c diamide + Orthophosphate + ADP + H+ (R05227, EC 6.6.1.2). Catalysed by cobaltochelatase CobS: BN1012_Phect948; cobaltochelatase CobT: BN1012_Phect949.
  Demethylmenaquinol => Menaquinol. Demethylmenaquinol + S-Adenosyl-L-methionine <=> Menaquinol + S-Adenosyl-L-homocysteine (R09736, EC 2.1.1.163). Catalysed by demethylmenaquinone methyltransferase / 2-methoxy-6-polyprenyl-1,4-benzoquinol methylase: BN1012_Phect1677.
  Cob(II)yrinate a,c diamide => Adenosyl cobyrinate a,c diamide. 2 ATP + 2 Cob(II)yrinate a,c diamide + [Reduced NADPH---hemoprotein reductase] <=> 2 Triphosphate + 2 Adenosyl cobyrinate a,c diamide + [Oxidized NADPH---hemoprotein reductase] (R12184, EC 2.5.1.17). Catalysed by cob(I)alamin adenosyltransferase: BN1012_Phect395.
  Coproporphyrin III => Fe-coproporphyrin III. Fe-coproporphyrin III + 2 H+ <=> Coproporphyrin III + Fe2+ (R11329, EC 4.99.1.9). Catalysed by protoporphyrin/coproporphyrin ferrochelatase: BN1012_Phect1561.
  Glycine => 5-Aminolevulinate. Succinyl-CoA + Glycine <=> 5-Aminolevulinate + CoA + CO2 (R00830, EC 2.3.1.37). Catalysed by 5-aminolevulinate synthase: BN1012_Phect3141.
  Dihydropteroate => Dihydrofolate. ATP + Dihydropteroate + L-Glutamate <=> ADP + Orthophosphate + Dihydrofolate (R02237, EC 6.3.2.12, 6.3.2.17). Catalysed by dihydrofolate synthase / folylpolyglutamate synthase: BN1012_Phect1842.
  Dihydrofolate <=> Tetrahydrofolate. Tetrahydrofolate + NAD+ <=> Dihydrofolate + NADH + H+ (R00936, EC 1.5.1.3). Catalysed by dihydrofolate reductase: BN1012_Phect437.
  Dihydrofolate <=> Tetrahydrofolate. Tetrahydrofolate + NADP+ <=> Dihydrofolate + NADPH + H+ (R00939, EC 1.5.1.3). Catalysed by dihydrofolate reductase: BN1012_Phect437.
  D-Glucose 1-phosphate => UDP-glucose. UTP + D-Glucose 1-phosphate <=> Diphosphate + UDP-glucose (R00289, EC 2.7.7.9). Catalysed by UTP--glucose-1-phosphate uridylyltransferase: BN1012_Phect833.
  UDP-glucose => UDP-glucuronate. UDP-glucose + H2O + 2 NAD+ <=> UDP-glucuronate + 2 NADH + 2 H+ (R00286, EC 1.1.1.22). Catalysed by UDPglucose 6-dehydrogenase: BN1012_Phect1098, BN1012_Phect834.
  L-Gulonate => L-Gulono-1,4-lactone. L-Gulono-1,4-lactone + H2O <=> L-Gulonate (R02933, EC 3.1.1.17). Catalysed by gluconolactonase: BN1012_Phect436.
  3-Aminopropanal => beta-Alanine. 3-Aminopropanal + NAD+ + H2O <=> beta-Alanine + NADH + H+ (R00904, EC 1.2.1.3). Catalysed by aldehyde dehydrogenase (NAD+): BN1012_Phect2038.
  8-Amino-7-(carboxyamino)nonanoate => Dethiobiotin. 8-Amino-7-(carboxyamino)nonanoate + ATP <=> Dethiobiotin + ADP + Orthophosphate (R12934, EC 6.3.3.3). Catalysed by dethiobiotin synthetase: BN1012_Phect31.
  7,8-Dihydroneopterin 3'-triphosphate => 7,8-Dihydroneopterin. 7,8-Dihydroneopterin 3'-triphosphate + 3 H2O <=> 7,8-Dihydroneopterin + 3 Orthophosphate (R04620, EC 3.1.3.1). Catalysed by alkaline phosphatase D: BN1012_Phect2988.
  Chorismate => 4-Amino-4-deoxychorismate. Chorismate + L-Glutamine <=> 4-Amino-4-deoxychorismate + L-Glutamate (R01716, EC 2.6.1.85). Catalysed by para-aminobenzoate synthetase component I: BN1012_Phect1075.
  Phylloquinone => Phylloquinol. Phylloquinone + NADH + H+ <=> Phylloquinol + NAD+ (R03816, EC 1.6.5.2). Catalysed by NAD(P)H dehydrogenase (quinone): BN1012_Phect2014.
  Heme => Heme O. Heme + H2O + trans,trans-Farnesyl diphosphate <=> Heme O + Diphosphate (R07411, EC 2.5.1.141). Catalysed by heme o synthase: BN1012_Phect2214.
  Heme O => Heme A. Heme O + H2O + 2 Acceptor <=> Heme A + 2 Reduced acceptor (R07412, EC 1.17.99.9). Catalysed by heme a synthase: BN1012_Phect3106.
  GTP => 7,8-Dihydroneopterin 3'-triphosphate. GTP + H2O <=> 7,8-Dihydroneopterin 3'-triphosphate + Formate (R00424, EC 3.5.4.16). Catalysed by GTP cyclohydrolase IA: BN1012_Phect156.
  7,8-Dihydroneopterin 3'-triphosphate => 6-Pyruvoyltetrahydropterin. 7,8-Dihydroneopterin 3'-triphosphate <=> 6-Pyruvoyltetrahydropterin + Triphosphate (R04286, EC 4.2.3.12). Catalysed by 6-pyruvoyltetrahydropterin/6-carboxytetrahydropterin synthase: BN1012_Phect2818.
  4-Methyl-5-(2-phosphooxyethyl)thiazole + 4-Amino-5-hydroxymethyl-2-methylpyrimidine diphosphate => Thiamin monophosphate. 4-Amino-5-hydroxymethyl-2-methylpyrimidine diphosphate + 4-Methyl-5-(2-phosphooxyethyl)thiazole <=> Diphosphate + Thiamin monophosphate (R03223, EC 2.5.1.3). Catalysed by thiamine-phosphate pyrophosphorylase: BN1012_Phect1541, BN1012_Phect706.
  Menaquinone => Menaquinol. Menaquinone + H+ + NADH <=> Menaquinol + NAD+ (R02964, EC 1.6.5.2). Catalysed by NAD(P)H dehydrogenase (quinone): BN1012_Phect2014.
  NAD+ => NADP+. ATP + NAD+ <=> ADP + NADP+ (R00104, EC 2.7.1.23). Catalysed by NAD+ kinase: BN1012_Phect122.
  Dihydrofolate <=> Folate. Dihydrofolate + NAD+ <=> Folate + NADH + H+ (R02235, EC 1.5.1.3). Catalysed by dihydrofolate reductase: BN1012_Phect437.
  Folate => Tetrahydrofolate. Tetrahydrofolate + 2 NAD+ <=> Folate + 2 NADH + 2 H+ (R00937, EC 1.5.1.3). Catalysed by dihydrofolate reductase: BN1012_Phect437.
  Tetrahydrofolate <=> THF-L-glutamate. ATP + Tetrahydrofolate + L-Glutamate <=> ADP + Orthophosphate + THF-L-glutamate (R00942, EC 6.3.2.17). Catalysed by dihydrofolate synthase / folylpolyglutamate synthase: BN1012_Phect1842.
  Folate => Tetrahydrofolate. Tetrahydrofolate + 2 NADP+ <=> Folate + 2 NADPH + 2 H+ (R00940, EC 1.5.1.3). Catalysed by dihydrofolate reductase: BN1012_Phect437.
  Dihydrofolate <=> Folate. Dihydrofolate + NADP+ <=> Folate + NADPH + H+ (R02236, EC 1.5.1.3). Catalysed by dihydrofolate reductase: BN1012_Phect437.
  UDP-glucuronate <=> UDP-D-galacturonate (R01385, EC 5.1.3.6). Catalysed by UDP-glucuronate 4-epimerase: BN1012_Phect1083.
  4-Amino-5-hydroxymethyl-2-methylpyrimidine => 4-Amino-2-methyl-5-(phosphooxymethyl)pyrimidine. ATP + 4-Amino-5-hydroxymethyl-2-methylpyrimidine <=> ADP + 4-Amino-2-methyl-5-(phosphooxymethyl)pyrimidine (R03471, EC 2.7.1.49). Catalysed by hydroxymethylpyrimidine/phosphomethylpyrimidine kinase: BN1012_Phect683.
  Enzyme N6-(dihydrolipoyl)lysine <=> Enzyme N6-(lipoyl)lysine. Enzyme N6-(dihydrolipoyl)lysine + NAD+ <=> Enzyme N6-(lipoyl)lysine + NADH + H+ (R07618, EC 1.8.1.4). Catalysed by dihydrolipoyl dehydrogenase: BN1012_Phect1253, BN1012_Phect2845.
  Pyridoxal <=> Pyridoxal phosphate. ATP + Pyridoxal <=> ADP + Pyridoxal phosphate (R00174, EC 2.7.1.35). Catalysed by pyridoxine kinase: BN1012_Phect1284.
  L-Methionine => S-Adenosyl-L-methionine. Orthophosphate + Diphosphate + S-Adenosyl-L-methionine <=> ATP + L-Methionine + H2O (R00177, EC 2.5.1.6). Catalysed by S-adenosylmethionine synthetase: BN1012_Phect1635.
  Cob(I)alamin => Cobamide coenzyme. ATP + Cob(I)alamin <=> Triphosphate + Cobamide coenzyme (R01492, EC 2.5.1.17). Catalysed by cob(I)alamin adenosyltransferase: BN1012_Phect395.
  Pyridoxine <=> Pyridoxine phosphate. ATP + Pyridoxine <=> ADP + Pyridoxine phosphate (R01909, EC 2.7.1.35). Catalysed by pyridoxine kinase: BN1012_Phect1284.
  L-Cysteine => [Enzyme]-S-sulfanylcysteine. [Enzyme]-cysteine + L-Cysteine <=> [Enzyme]-S-sulfanylcysteine + L-Alanine (R07460, EC 2.8.1.7). Catalysed by cysteine desulfurase: BN1012_Phect2716.
  7,8-Dihydrobiopterin => Tetrahydrobiopterin. Tetrahydrobiopterin + NADP+ <=> 7,8-Dihydrobiopterin + NADPH + H+ (R11765, EC 1.5.1.3). Catalysed by dihydrofolate reductase: BN1012_Phect437.
  THF-polyglutamate <=> THF-polyglutamate. ATP + THF-polyglutamate(n) + L-Glutamate <=> ADP + Orthophosphate + THF-polyglutamate(n+1) (R04241, EC 6.3.2.17). Catalysed by dihydrofolate synthase / folylpolyglutamate synthase: BN1012_Phect1842.

[Other genes on the map]
  BN1012_Phect3183: 2-amino-4-hydroxy-6-hydroxymethyldihydropteridinepyrophosphokinase [K00950; EC 2.7.6.3]

The pathway described above: Biosynthesis of cofactors - Candidatus Phaeomarinibacter ectocarpi
KEGG pathway pect01240
Class: Pathway map

[Modules complete in this genome]
  Adenine ribonucleotide biosynthesis, IMP => ADP,ATP (M00049)
  Pyrimidine ribonucleotide biosynthesis, UMP => UDP/UTP,CDP/CTP (M00052)
  NAD biosynthesis, aspartate => quinolinate => NAD (M00115)
  Glutathione biosynthesis, glutamate => glutathione (M00118)
  Biotin biosynthesis, pimeloyl-ACP/CoA => biotin (M00123)
  Lipoic acid biosynthesis, plants and bacteria, octanoyl-ACP => dihydrolipoyl-E2/H (M00881)
